One subsystem of AGORA2 Enterococcus faecium 7430166 3, a genome-scale metabolic model of Enterococcus faecium 7430166 3, version 2.01: 57 reactions and 25 genes.

1. CDP-glycerol polyglycerophosphate glycerophosphotransferase
   N-Acetyl-beta-D-mannosaminyl-1,4-N-acetyl-D- glucosaminyldiphosphoundecaprenol + 45 CDPglycerol ⇌ 45 CMP + 45 proton + Prenol-45n teichoic acid  (cytosol)
   MetaNetX MNXR28650

2. D-alanine-polyphosphoribitol ligase
   45 D-alanine + 45 ATP + Prenol-45n teichoic acid → 45 AMP + 45 Water + 45 Diphosphate + Prenol-45n teichoic acid-alanine substituted  (cytosol)
   Genes: (SEO_RS07435 or SEO_RS07440) and SEO_RS07455 and SEO_RS07450 and SEO_RS07445
   MetaNetX MNXR28649

3. Teichoic acid D-alanine substituted export
   Peptidoglycan polymer (n-1 subunits) + Prenol-45n teichoic acid-alanine substituted ⇌ glycerol teichoic acid (n=45), linked, D-ala substituted + Undecaprenyl phosphate  (cytosol)
   Genes: SEO_RS07865 and SEO_RS07870
   MetaNetX MNXR28654

4. UDP-N-acetylglucosamine:undecaprenylphosphate N-acetylglucosamine -1-phosphate transferase, EC 2.7.8.33
   UDP-N-acetyl-alpha-D-glucosamine(2-) + Undecaprenyl phosphate → UMP + Undecaprenyl diphospho N-acetyl-glucosamine  (cytosol)
   Genes: SEO_RS07815
   MetaNetX MNXR81467

5. Minor teichoic acid synthesis (n=30)
   Water + 30 UDP-N-acetyl-D-galactosamine(2-) + 30 UDPglucose ⇌ minor teichoic acid (acetylgalactosamine glucose phosphate, n=30) + 30 UDP + 30 UMP  (cytosol)
   MetaNetX MNXR84311

6. phospho-N-acetylmuramoyl-pentapeptide-transferase (gamma-glutamate), EC 2.7.8.13
   UDP-N-acetylmuramoyl-L-alanyl-gamma-D-glutamyl-L-lysyl-D-alanyl-D-alanine + Undecaprenyl phosphate → Undecaprenyl-diphospho-N-acetylmuramoyl-L-alanyl-gamma-D-glutamyl-L-lysyl-D-alanyl-D-alanine + UMP  (cytosol)
   Genes: SEO_RS07650
   MetaNetX MNXR55822

7. UDP-N-acetylglucosamine-N-acetylmuramyl-(pentapeptide)pyrophosphoryl-undecaprenol N-acetylglucosamine transferase, EC 2.4.1.227
   Undecaprenyl-diphospho-N-acetylmuramoyl-L-alanyl-gamma-D-glutamyl-L-lysyl-D-alanyl-D-alanine + UDP-N-acetyl-alpha-D-glucosamine(2-) → proton + Undecaprenyl-diphospho-N-acetylmuramoyl-(N-acetylglucosamine)-L-alanyl-gamma-D-glutamyl-L-lysyl-D-alanyl-D-alanine + UDP  (cytosol)
   Genes: SEO_RS07660
   MetaNetX MNXR55984

8. glutamine synthetase (uaaGgla), EC 6.3.1.2
   ATP + Ammonium + Undecaprenyl-diphospho-N-acetylmuramoyl-(N-acetylglucosamine)-L-alanyl-gamma-D-glutamyl-L-lysyl-D-alanyl-D-alanine → ADP + proton + hydrogenphosphate + Undecaprenyl-diphospho-N-acetylmuramoyl-(N-acetylglucosamine)-L-alanyl-D-isoglutaminyl-L-lysyl-D-alanyl-D-alanine  (cytosol)
   Genes: SEO_RS07250
   MetaNetX MNXR83020

9. phospho-N-acetylmuramoyl-pentapeptide-transferase (meso-2,6-diaminopimelate), EC 2.7.8.13
   Undecaprenyl phosphate + UDP-N-acetylmuramoyl-L-alanyl-D-glutamyl-meso-2,6-diaminopimeloyl-D-alanyl-D-alanine → Undecaprenyl-diphospho-N-acetylmuramoyl-L-alanyl-D-glutamyl-meso-2,6-diaminopimeloyl-D-alanyl-D-alanine + UMP  (cytosol)
   Genes: SEO_RS07650
   MetaNetX MNXR4101

10. UDP-N-acetylglucosamine-N-acetylmuramyl-(pentapeptide)pyrophosphoryl-undecaprenol N-acetylglucosamine transferase, EC 2.4.1.227
   UDP-N-acetyl-alpha-D-glucosamine(2-) + Undecaprenyl-diphospho-N-acetylmuramoyl-L-alanyl-D-glutamyl-meso-2,6-diaminopimeloyl-D-alanyl-D-alanine → proton + Undecaprenyl-diphospho-N-acetylmuramoyl-(N-acetylglucosamine)-L-ala-D-glu-meso-2,6-diaminopimeloyl-D-ala-D-ala + UDP  (cytosol)
   Genes: SEO_RS07660
   MetaNetX MNXR55985

11. glutamine synthetase (uaagmda), EC 6.3.1.2
   ATP + Ammonium + Undecaprenyl-diphospho-N-acetylmuramoyl-(N-acetylglucosamine)-L-ala-D-glu-meso-2,6-diaminopimeloyl-D-ala-D-ala → ADP + proton + hydrogenphosphate + Undecaprenyl-diphospho-N-acetylmuramoyl-(N-acetylglucosamine)-L-alanyl-D-glutaminyl-meso-2,6-diaminopimeloyl-D-alanyl-D-alanine  (cytosol)
   Genes: SEO_RS07250
   MetaNetX MNXR83021

12. Peptidoglycan subunit synthesis
   Peptidoglycan polymer (n-1 subunits) + proton + Undecaprenyl-diphospho-N-acetylmuramoyl-(N-acetylglucosamine)-L-ala-D-glu-meso-2,6-diaminopimeloyl-D-ala-D-ala → Peptidoglycan polymer (n subunits) + Carbon dioxide + Undecaprenyl diphosphate  (cytosol)
   Genes: SEO_RS05610 or SEO_RS12675 or SEO_RS10605
   MetaNetX MNXR67415

13. undecaprenyl-diphosphatase, EC 3.6.1.27
   Water + Undecaprenyl diphosphate → proton + hydrogenphosphate + Undecaprenyl phosphate  (cytosol)
   Genes: SEO_RS10950
   MetaNetX MNXR55989

14. Teichoic acid glucose substituted export
   Peptidoglycan polymer (n-1 subunits) + Prenol-45n teichoic acid-glucose substituted ⇌ glycerol teichoic acid (n=45), linked, glucose substituted + Undecaprenyl phosphate  (cytosol)
   Genes: SEO_RS07870 and SEO_RS07865
   MetaNetX MNXR28653

15. Teichoic acid unsubstituted export
   Peptidoglycan polymer (n-1 subunits) + Prenol-45n teichoic acid ⇌ glycerol teichoic acid (n=45), linked, unsubstituted + Undecaprenyl phosphate  (cytosol)
   Genes: SEO_RS07865 and SEO_RS07870
   MetaNetX MNXR28652

16. Polyglycerol-phosphate alpha-glucosyltransferase
   Prenol-45n teichoic acid + 45 UDPglucose ⇌ 45 proton + Prenol-45n teichoic acid-glucose substituted + 45 UDP  (cytosol)
   MetaNetX MNXR80491

17. glucosamine-1-phosphate N-acetyltransferase, EC 2.3.1.157
   Acetyl-CoA + D-Glucosamine 1-phosphate → N-Acetyl-D-glucosamine 1-phosphate + Coenzyme A + proton  (cytosol)
   Genes: 1157424.3.2460_5_4.peg
   MetaNetX MNXR2417

18. glutamine synthetase (uaaAgld), EC 6.3.1.2
   ATP + Ammonium + Undecaprenyl-diphospho-N-acetylmuramoyl-(N-acetylglucosamine)-L-alanyl-D-glutamyl-L-lysyl-D-alanyl-D-alanine → ADP + proton + hydrogenphosphate + Undecaprenyl-diphospho-N-acetylmuramoyl-(N-acetylglucosamine)-L-alanyl-D-glutaminyl-L-lysyl-D-alanyl-D-alanine  (cytosol)
   Genes: SEO_RS07250
   MetaNetX MNXR83019

19. Hexadecanoyl(palmitoyl)-glycerol-3-phosphate O-acyltransferase
   Glycerol 3-phosphate + fa6coa,Iso-C16:0 CoA Isohexadecanoyl-CoA ⇌ 1-hexadecanoyl-sn-glycerol 3-phosphate + Coenzyme A  (cytosol)
   Genes: SEO_RS11465 and SEO_RS03790
   MetaNetX MNXR80496

20. isoheptadecanoyl-UDP-glucosyltransferase (monoglucosyl)
   1,2-Diisoheptadecanoyl-sn-glycerol + UDPglucose ⇌ proton + Monoglucosyl-1,2 diisoheptadecanoylglycerol + UDP  (cytosol)
   MetaNetX MNXR80528

21. isoheptadecanoyl-UDP-glucosyltransferase (diglucosyl)
   Monoglucosyl-1,2 diisoheptadecanoylglycerol + UDPglucose ⇌ Diglucosyl-1,2 diisoheptadecanoylglycerol + proton + UDP  (cytosol)
   MetaNetX MNXR80519

22. isoheptadecanoyl-lipoteichoic acid synthesis (n=24), linked, unsubstituted, EC 2.7.8.12
   24 CDPglycerol + Diglucosyl-1,2 diisoheptadecanoylglycerol ⇌ 24 CMP + 24 proton + Isoheptadecanoyllipoteichoic acid (n=24), linked, unsubstituted  (cytosol)
   MetaNetX MNXR28749

23. Isoheptadecanoyl-lipoteichoic acid synthesis n=24 linked glucose substituted
   Isoheptadecanoyllipoteichoic acid (n=24), linked, unsubstituted + 24 UDPglucose ⇌ 24 proton + Isoheptadecanoyllipoteichoic acid (n=24), linked, glucose substituted + 24 UDP  (cytosol)
   MetaNetX MNXR80537

24. Isoheptadecanoyl-lipoteichoic acid synthesis n=24 unlinked D-alanine substituted
   24 D-alanine + 24 ATP + Isoheptadecanoyllipoteichoic acid (n=24), linked, unsubstituted → 24 AMP + 24 Water + Isoheptadecanoyllipoteichoic acid (n=24), linked, D-alanine substituted + 24 Diphosphate  (cytosol)
   Genes: SEO_RS07455
   MetaNetX MNXR28776

25. isoheptadecanoyl-lipoteichoic acid synthesis (n=24), linked, N-acetylglucosamine substituted, EC 2.7.8.-
   Isoheptadecanoyllipoteichoic acid (n=24), linked, unsubstituted + 24 UDP-N-acetyl-alpha-D-glucosamine(2-) ⇌ 24 proton + Isoheptadecanoyllipoteichoic acid (n=24), linked, N-acetyl-D-glucosamine + 24 UDP  (cytosol)
   Genes: SEO_RS07815
   MetaNetX MNXR67457

26. phosphoglucosamine mutase, EC 5.4.2.10
   D-Glucosamine 1-phosphate ⇌ D-Glucosamine 6-phosphate  (cytosol)
   Genes: 1157424.3.1213_3.peg or 1157424.3.2257_3.peg
   MetaNetX MNXR4183

27. Stearoyl-glycerol-3-phosphate O-acyltransferase
   Glycerol 3-phosphate + Stearoyl-CoA (n-C18:0CoA) → 1-octadecanoyl-sn-glycerol 3-phosphate + Coenzyme A  (cytosol)
   Genes: SEO_RS03790 and SEO_RS11465
   MetaNetX MNXR92341

28. Stearoyl-UDP-glucosyltransferase monoglucosyl
   1,2-Diacyl-sn-glycerol (dioctadecanoyl, n-C18:0) + UDPglucose → proton + Monoglucosyl-1,2 distearoylglycerol + UDP  (cytosol)
   MetaNetX MNXR94335

29. Stearoyl-UDP-glucosyltransferase diglucosyl
   Monoglucosyl-1,2 distearoylglycerol + UDPglucose → Diglucosyl-1,2 distearoylglycerol + proton + UDP  (cytosol)
   MetaNetX MNXR80518

30. stearoyl-lipoteichoic acid synthesis (n=24), linked, unsubstituted, EC 2.7.8.12
   24 CDPglycerol + Diglucosyl-1,2 distearoylglycerol ⇌ 24 CMP + 24 proton + Stearoyllipoteichoic acid (n=24), linked, unsubstituted  (cytosol)
   MetaNetX MNXR28748

31. Stearoyl-lipoteichoic acsd synthesis n=24 linked glucose substituted
   Stearoyllipoteichoic acid (n=24), linked, unsubstituted + 24 UDPglucose ⇌ 24 proton + Stearoyllipoteichoic acid (n=24), linked, glucose substituted + 24 UDP  (cytosol)
   MetaNetX MNXR80536

32. Stearoyl-lipoteichoic acid synthesis n=24 unlinked D-alanine substituted
   24 D-alanine + 24 ATP + Stearoyllipoteichoic acid (n=24), linked, unsubstituted → 24 AMP + 24 Water + 24 Diphosphate + Stearoyllipoteichoic acid (n=24), linked, D-alanine substituted  (cytosol)
   Genes: SEO_RS07455
   MetaNetX MNXR28775

33. stearoyl-lipoteichoic acid synthesis (n=24), linked, N-acetylglucosamine substituted, EC 2.7.8.-
   Stearoyllipoteichoic acid (n=24), linked, unsubstituted + 24 UDP-N-acetyl-alpha-D-glucosamine(2-) ⇌ 24 proton + Stearoyllipoteichoic acid (n=24), linked, N-acetyl-D-glucosamine + 24 UDP  (cytosol)
   Genes: SEO_RS07815
   MetaNetX MNXR67456

34. Tetradecanoyl-CoA(myristoyl)-glycerol-3-phosphate O-acyltransferase
   Glycerol 3-phosphate + Tetradecanoyl-CoA (n-C14:0CoA) ⇌ 1-tetradecanoyl-sn-glycerol 3-phosphate + Coenzyme A  (cytosol)
   Genes: SEO_RS11465 and SEO_RS03790
   MetaNetX MNXR28660

35. DTDP-4-Dehydrorhamnose 3, 5-Epimerase, EC 5.1.3.13
   dTDP-4-dehydro-6-deoxy-alpha-D-glucose(2-) → dTDP-4-dehydro-6-deoxy-L-mannose(2-)  (cytosol)
   Genes: SEO_RS07840
   MetaNetX MNXR74752

36. anteisoheptadecanoyl-lipoteichoic acid synthesis (n=24), linked, unsubstituted, EC 2.7.8.12
   24 CDPglycerol + Diglucosyl-1,2 dianteisoheptadecanoylglycerol ⇌ Anteisoheptadecanoyllipoteichoic acid (n=24), linked, unsubstituted + 24 CMP + 24 proton  (cytosol)
   MetaNetX MNXR28750

37. Anteisoheptadecanoyl-lipoteichoic acid synthesis n=24 linked glucose substituted
   Anteisoheptadecanoyllipoteichoic acid (n=24), linked, unsubstituted + 24 UDPglucose ⇌ Anteisoheptadecanoyllipoteichoic acid (n=24), linked, glucose substituted + 24 proton + 24 UDP  (cytosol)
   MetaNetX MNXR80538

38. Anteisoheptadecanoyl-lipoteichoic acid synthesis n=24 unlinked D-alanine substituted
   Anteisoheptadecanoyllipoteichoic acid (n=24), linked, unsubstituted + 24 D-alanine + 24 ATP → Anteisoheptadecanoyllipoteichoic acid (n=24), linked, D-alanine substituted + 24 AMP + 24 Water + 24 Diphosphate  (cytosol)
   Genes: SEO_RS07455
   MetaNetX MNXR28777

39. anteisoheptadecanoyl-lipoteichoic acid synthesis (n=24), linked, N-acetylglucosamine substituted, EC 2.7.8.-
   Anteisoheptadecanoyllipoteichoic acid (n=24), linked, unsubstituted + 24 UDP-N-acetyl-alpha-D-glucosamine(2-) ⇌ Anteisoheptadecanoyllipoteichoic acid (n=24), linked, N-acetyl-D-glucosamine + 24 proton + 24 UDP  (cytosol)
   Genes: SEO_RS07815
   MetaNetX MNXR67458

40. Myristoyl-lipoteichoic acid synthesis n=24 unlinked D-alanine substituted
   24 D-alanine + 24 ATP + Myristoyllipoteichoic acid (n=24), linked, unsubstituted → 24 AMP + 24 Water + Myristoyllipoteichoic acid (n=24), linked, D-alanine substituted + 24 Diphosphate  (cytosol)
   Genes: SEO_RS07455
   MetaNetX MNXR94336

41. Palmitoyl-lipoteichoic acid synthesis n=24 unlinked D-alanine substituted
   24 D-alanine + 24 ATP + Palmitoyllipoteichoic acid (n=24), linked, unsubstituted → 24 AMP + 24 Water + Palmitoyllipoteichoic acid (n=24), linked, D-alanine substituted + 24 Diphosphate  (cytosol)
   Genes: SEO_RS07455
   MetaNetX MNXR28773

42. Anteisopentadecanoyl-lipoteichoic acid synthesis n=24 unlinked D-alanine substituted
   Anteisopentadecanoyllipoteichoic acid (n=24), linked, unsubstituted + 24 D-alanine + 24 ATP → Anteisopentadecanoyllipoteichoic acid (n=24), linked, D-alanine substituted + 24 AMP + 24 Water + 24 Diphosphate  (cytosol)
   Genes: SEO_RS07455
   MetaNetX MNXR80543

43. Isotetradecanoyl-lipoteichoic acid synthesis n=24 unlinked D-alanine substituted
   24 D-alanine + 24 ATP + Isotetradecanoyllipoteichoic acid (n=24), linked, unsubstituted → 24 AMP + 24 Water + Isotetradecanoyllipoteichoic acid (n=24), linked, D-alanine substituted + 24 Diphosphate  (cytosol)
   Genes: SEO_RS07455
   MetaNetX MNXR28778

44. Isopentadecanoyl-lipoteichoic acid synthesis n=24 unlinked D-alanine substituted
   24 D-alanine + 24 ATP + Isopentadecanoyllipoteichoic acid (n=24), linked, unsubstituted → 24 AMP + 24 Water + Isopentadecanoyllipoteichoic acid (n=24), linked, D-alanine substituted + 24 Diphosphate  (cytosol)
   Genes: SEO_RS07455
   MetaNetX MNXR28779

45. Isohexadecanoyl-lipoteichoic acid synthesis n=24 unlinked D-alanine substituted
   24 D-alanine + 24 ATP + Isohexadecanoyllipoteichoic acid (n=24), linked, unsubstituted → 24 AMP + 24 Water + Isohexadecanoyllipoteichoic acid (n=24), linked, D-alanine substituted + 24 Diphosphate  (cytosol)
   Genes: SEO_RS07455
   MetaNetX MNXR28781

46. myristoyl-lipoteichoic acid synthesis (n=24), linked, N-acetylglucosamine substituted, EC 2.7.8.-
   Myristoyllipoteichoic acid (n=24), linked, unsubstituted + 24 UDP-N-acetyl-alpha-D-glucosamine(2-) ⇌ 24 proton + Myristoyllipoteichoic acid (n=24), linked, N-acetyl-D-glucosamine + 24 UDP  (cytosol)
   Genes: SEO_RS07815
   MetaNetX MNXR67455

47. palmitoyl-lipoteichoic acid synthesis (n=24), linked, N-acetylglucosamine substituted, EC 2.7.8.-
   Palmitoyllipoteichoic acid (n=24), linked, unsubstituted + 24 UDP-N-acetyl-alpha-D-glucosamine(2-) ⇌ 24 proton + Palmitoyllipoteichoic acid (n=24), linked, N-acetyl-D-glucosamine + 24 UDP  (cytosol)
   Genes: SEO_RS07815
   MetaNetX MNXR67454

48. anteisopentadecanoyl-lipoteichoic acid synthesis (n=24), linked, N-acetylglucosamine substituted, EC 2.7.8.-
   Anteisopentadecanoyllipoteichoic acid (n=24), linked, unsubstituted + 24 UDP-N-acetyl-alpha-D-glucosamine(2-) ⇌ Anteisopentadecanoyllipoteichoic acid (n=24), linked, N-acetyl-D-glucosamine + 24 proton + 24 UDP  (cytosol)
   Genes: SEO_RS07815
   MetaNetX MNXR67461

49. isotetradecanoyl-lipoteichoic acid synthesis (n=24), linked, N-acetylglucosamine substituted, EC 2.7.8.-
   Isotetradecanoyllipoteichoic acid (n=24), linked, unsubstituted + 24 UDP-N-acetyl-alpha-D-glucosamine(2-) ⇌ 24 proton + Isotetradecanoyllipoteichoic acid (n=24), linked, N-acetyl-D-glucosamine + 24 UDP  (cytosol)
   Genes: SEO_RS07815
   MetaNetX MNXR67459

50. isopentadecanoyl-lipoteichoic acid synthesis (n=24), linked, N-acetylglucosamine substituted, EC 2.7.8.-
   Isopentadecanoyllipoteichoic acid (n=24), linked, unsubstituted + 24 UDP-N-acetyl-alpha-D-glucosamine(2-) ⇌ 24 proton + Isopentadecanoyllipoteichoic acid (n=24), linked, N-acetyl-D-glucosamine + 24 UDP  (cytosol)
   Genes: SEO_RS07815
   MetaNetX MNXR67460

51. isohexadecanoyl-lipoteichoic acid synthesis (n=24), linked, N-acetylglucosamine substituted, EC 2.7.8.-
   Isohexadecanoyllipoteichoic acid (n=24), linked, unsubstituted + 24 UDP-N-acetyl-alpha-D-glucosamine(2-) ⇌ 24 proton + Isohexadecanoyllipoteichoic acid (n=24), linked, N-acetyl-D-glucosamine + 24 UDP  (cytosol)
   Genes: SEO_RS07815
   MetaNetX MNXR67462

52. UDP-N-acetylenolpyruvoylglucosamine reductase, EC 1.1.1.158
   proton + Nicotinamide adenine dinucleotide phosphate - reduced + UDP-N-acetyl-3-O-(1-carboxyvinyl)-D-glucosamine → Nicotinamide adenine dinucleotide phosphate + UDP-N-acetylmuramate  (cytosol)
   Genes: SEO_RS13410
   MetaNetX MNXR55988

53. UDP-N-acetylmuramoyl-L-alanine synthetase, EC 6.3.2.8
   L-alanine + ATP + UDP-N-acetylmuramate → ADP + proton + hydrogenphosphate + UDP-N-acetylmuramoyl-L-alanine  (cytosol)
   Genes: SEO_RS09480
   MetaNetX MNXR55986

54. UDP-N-acetylmuramoyl-L-alanyl-D-glutamate synthetase, EC 6.3.2.9
   ATP + D-Glutamate + UDP-N-acetylmuramoyl-L-alanine → ADP + proton + hydrogenphosphate + UDP-N-acetylmuramoyl-L-alanyl-D-glutamate  (cytosol)
   Genes: SEO_RS07655
   MetaNetX MNXR5205

55. UDP-N-acetylmuramoyl-L-alanyl-D-glutamyl-meso-2,6-diaminopimelate synthetase, EC 6.3.2.13
   meso-2,6-Diaminoheptanedioate + ATP + UDP-N-acetylmuramoyl-L-alanyl-D-glutamate → ADP + proton + hydrogenphosphate + UDP-N-acetylmuramoyl-L-alanyl-D-gamma-glutamyl-meso-2,6-diaminopimelate  (cytosol)
   MetaNetX MNXR5186

56. UDP-N-acetylmuramoyl-L-alanyl-D-glutamyl-meso-2,6-diaminopimeloyl-D-alanyl-D-alanine synthetase, EC 6.3.2.15
   D-Alanyl-D-alanine + ATP + UDP-N-acetylmuramoyl-L-alanyl-D-gamma-glutamyl-meso-2,6-diaminopimelate → ADP + proton + hydrogenphosphate + UDP-N-acetylmuramoyl-L-alanyl-D-glutamyl-meso-2,6-diaminopimeloyl-D-alanyl-D-alanine  (cytosol)
   MetaNetX MNXR5251

57. Undecaprenyl diphosphate synthase, EC 2.5.1.31
   Farnesyl diphosphate + 8 Isopentenyl diphosphate → 8 Diphosphate + Undecaprenyl diphosphate  (cytosol)
   Genes: SEO_RS08950
   MetaNetX MNXR55990

Genes: SEO_RS07815, SEO_RS07435, SEO_RS07440, SEO_RS07455, SEO_RS07450, SEO_RS07445, 1157424.3.2460_5_4.peg, SEO_RS07250, SEO_RS11465, SEO_RS03790, SEO_RS07650, SEO_RS05610, SEO_RS12675, SEO_RS10605, 1157424.3.1213_3.peg, 1157424.3.2257_3.peg, SEO_RS07840, SEO_RS07865, SEO_RS07870, SEO_RS07660, SEO_RS07655, SEO_RS09480, SEO_RS13410, SEO_RS10950, SEO_RS08950

Subsystem: Cell wall biosynthesis